One subsystem of SRR9275558.asm1 (Gibbons-Lab/2021_microbiome_course_data), a genome-scale metabolic model of an organism or community that the file does not name: 32 reactions and 20 genes.
The model file names no subsystems; reactions are grouped by the subsystem or pathway that their identifiers have in BiGG, VMH, KEGG or MetaCyc, so a group may be only a fragment of its pathway.

1. Aminobutyraldehyde dehydrogenase, EC 1.2.1.-, 1.2.1.19, 1.2.1.3
   4-Aminobutanal + H2O + NAD+ => 4-Aminobutanoate + 2 H+ + NADH  (cytosol)
   Genes: k141_39_120
   Rhea 19105, 19106; KEGG R02549; MetaNetX MNXR95191

2. 4-aminobutyrate transaminase, EC 2.6.1.19
   4-Aminobutanoate + 2-Oxoglutarate => L-Glutamate + Succinic semialdehyde  (cytosol)
   Genes: k141_33_21 or k141_45_49
   Rhea 23352, 23353; KEGG R01648; MetaNetX MNXR95186

3. N-acetylglutamate synthase, EC 2.3.1.1
   Acetyl-CoA + L-Glutamate => N-Acetyl-L-glutamate + CoA + H+  (cytosol)
   Genes: k141_33_19
   Rhea 24292, 24293; KEGG R00259; MetaNetX MNXR95259

4. Acetylglutamate kinase, EC 2.7.2.8
   N-Acetyl-L-glutamate + ATP => N-Acetyl-L-glutamyl 5-phosphate + ADP  (cytosol)
   Genes: k141_33_20
   Rhea 14629, 14630; KEGG R02649; MetaNetX MNXR95256

5. N-acetyl-g-glutamyl-phosphate reductase, EC 1.2.1.38
   N-Acetyl-L-glutamate 5-semialdehyde + NADP+ + Phosphate <=> N-Acetyl-L-glutamyl 5-phosphate + H+ + NADPH  (cytosol)
   Genes: k141_33_18
   Rhea 21588, 21589; KEGG R03443; MetaNetX MNXR95530

6. Acetylornithine transaminase, EC 2.6.1.11
   N2-Acetyl-L-ornithine + 2-Oxoglutarate <=> N-Acetyl-L-glutamate 5-semialdehyde + L-Glutamate  (cytosol)
   Genes: k141_33_21
   Rhea 18049, 18050; KEGG R02283; MetaNetX MNXR95388

7. Glutamate 5-kinase, EC 2.7.2.11
   ATP + L-Glutamate => ADP + L-Glutamate 5-phosphate  (cytosol)
   Genes: k141_33_51 or k141_9_54
   Rhea 14877, 14878; KEGG R00239; MetaNetX MNXR100277

8. Glutamate-5-semialdehyde dehydrogenase, EC 1.2.1.41
   L-Glutamate 5-phosphate + H+ + NADPH => L-Glutamate 5-semialdehyde + NADP+ + Phosphate  (cytosol)
   Genes: k141_33_51
   Rhea 19541, 19542; KEGG R03313; MetaNetX MNXR99896

9. L-glutamate 5-semialdehyde dehydratase (spontaneous)
   L-Glutamate 5-semialdehyde => 1-Pyrroline-5-carboxylate + H2O + H+  (cytosol)
   Genes: none (spontaneous)
   Rhea 28234, 28235; KEGG R03314; MetaNetX MNXR99897

10. Pyrroline-5-carboxylate reductase, EC 1.5.1.2
   1-Pyrroline-5-carboxylate + 2 H+ + NADPH => NADP+ + L-Proline  (cytosol)
   Genes: k141_33_163
   Rhea 14109, 14110; KEGG R01251; MetaNetX MNXR102302

11. Pyrroline-5-carboxylate reductase(nadh), EC 1.5.1.2, 1.5.99.8
   1-Pyrroline-5-carboxylate + 2 H+ + NADH => NAD+ + L-Proline  (cytosol)
   Genes: k141_33_163
   Rhea 14105, 14106; KEGG R01248; MetaNetX MNXR102303

12. Ornithine transaminase, EC 2.6.1.13
   2-Oxoglutarate + Ornithine <=> L-Glutamate 5-semialdehyde + L-Glutamate  (cytosol)
   Genes: k141_33_21
   Rhea 25160, 25161; KEGG R00667; MetaNetX MNXR102220

13. Glutamate 5 semialdehyde dehydrogenase, EC 1.2.1.41
   L-Glutamate 5-phosphate + H+ + NADH => L-Glutamate 5-semialdehyde + NAD+ + Phosphate  (cytosol)
   Genes: k141_33_51
   MetaNetX MNXR99898

14. Succinate-semialdehyde dehydrogenase (NAD), EC 1.2.1.16, 1.2.1.24
   H2O + NAD+ + Succinic semialdehyde => 2 H+ + NADH + Succinate  (cytosol)
   Genes: k141_23_24 or k141_39_120
   Rhea 13217, 13218; KEGG R00713; MetaNetX MNXR104540

15. Succinate-semialdehyde dehydrogenase (NADP), EC 1.2.1.16, 1.2.1.79
   H2O + NADP+ + Succinic semialdehyde => 2 H+ + NADPH + Succinate  (cytosol)
   Genes: k141_23_24 or k141_39_120
   Rhea 13213, 13214; KEGG R00714; MetaNetX MNXR104541

16. Acetylornithine deacetylase, EC 3.5.1.14, 3.5.1.16
   N2-Acetyl-L-ornithine + H2O => Acetate + Ornithine  (cytosol)
   Genes: k141_33_19
   Rhea 15941, 15942; KEGG R00669; MetaNetX MNXR95377

17. Ornithine carbamoyltransferase, EC 2.1.3.3
   Carbamoyl phosphate + Ornithine <=> L-Citrulline + H+ + Phosphate  (cytosol)
   Genes: k141_33_22
   Rhea 19513, 19514; KEGG R01398; MetaNetX MNXR102137

18. Argininosuccinate synthase, EC 6.3.4.5
   L-Aspartate + ATP + L-Citrulline => AMP + N(omega)-(L-Arginino)succinate + H+ + Diphosphate  (cytosol)
   Genes: k141_33_24 or k141_33_26
   Rhea 10932, 10933; KEGG R01954; MetaNetX MNXR138060

19. Argininosuccinate lyase, EC 4.3.2.1
   N(omega)-(L-Arginino)succinate <=> L-Arginine + Fumarate  (cytosol)
   Genes: k141_33_24 or k141_33_26 or k141_38_38
   Rhea 24020, 24021; KEGG R01086; MetaNetX MNXR138059

20. L Arginine pyruvate transaminase, EC 2.6.1.84
   L-Arginine + Pyruvate <=> 2-Oxoarginine + L-Alanine  (cytosol)
   Genes: k141_27_21
   Rhea 13833, 13834; KEGG R08197; MetaNetX MNXR96038

21. Adenosylmethionine decarboxylase, EC 4.1.1.50
   S-Adenosyl-L-methionine + H+ => S-Adenosylmethioninamine + CO2  (cytosol)
   Rhea 15981, 15982; KEGG R00178; MetaNetX MNXR95455

22. Spermidine synthase, EC 2.5.1.16
   S-Adenosylmethioninamine + Putrescine => 5-Methylthioadenosine + H+ + Spermidine  (cytosol)
   Rhea 12721, 12722; KEGG R01920; MetaNetX MNXR95860

23. Methylthioadenosine nucleosidase, EC 3.2.2.16, 3.2.2.9
   5-Methylthioadenosine + H2O => 5-Methylthio-D-ribose + Adenine  (cytosol)
   Genes: k141_47_35
   Rhea 13617, 13618; KEGG R01401; MetaNetX MNXR101744

24. 5-methylthioribose kinase, EC 2.7.1.100
   5-Methylthio-D-ribose + ATP => 5-Methylthio-5-deoxy-D-ribose 1-phosphate + ADP + H+  (cytosol)
   Rhea 22312, 22313; KEGG R04143; MetaNetX MNXR101760

25. 5-methylthioribose-1-phosphate isomerase, EC 5.3.1.23
   5-Methylthio-5-deoxy-D-ribose 1-phosphate <=> 5-Methylthio-5-deoxy-D-ribulose 1-phosphate  (cytosol)
   Rhea 19989, 19990; KEGG R04420; MetaNetX MNXR101759

26. 5-Methylthio-5-deoxy-D-ribulose 1-phosphate dehydratase, EC 4.2.1.109
   5-Methylthio-5-deoxy-D-ribulose 1-phosphate => 2,3-diketo-5-methylthio-1-phosphopentane + H2O  (cytosol)
   Rhea 15549, 15550; KEGG R07392; MetaNetX MNXR125830

27. Carbamoyl-phosphate synthase (glutamine-hydrolysing), EC 6.3.5.5
   2 ATP + L-Glutamine + H2O + Bicarbonate => 2 ADP + Carbamoyl phosphate + L-Glutamate + 2 H+ + Phosphate  (cytosol)
   Genes: k141_38_118 or k141_38_119 or k141_42_252 or (k141_38_118 and k141_38_119)
   Rhea 18633, 18634; KEGG R00575; MetaNetX MNXR96485

28. L erythro 4 Hydroxyglutamate2 oxoglutarate aminotransferase, EC 2.6.1.23
   2-Oxoglutarate + L erythro 4 Hydroxyglutamate => 4 Hydroxy 2 oxoglutarate + L-Glutamate  (cytosol)
   Genes: k141_9_55
   MetaNetX MNXR97908

29. L hydroxyproline reductase  NAD, EC 1.5.1.12, 1.5.1.2
   L 1 Pyrroline 3 hydroxy 5 carboxylate + 2 H+ + NADH => Trans 4 Hydroxy L proline + NAD+  (cytosol)
   Genes: k141_33_163
   KEGG R03291; MetaNetX MNXR100698

30. L hydroxyproline reductase  NADP, EC 1.5.1.12, 1.5.1.2
   L 1 Pyrroline 3 hydroxy 5 carboxylate + 2 H+ + NADPH <=> Trans 4 Hydroxy L proline + NADP+  (cytosol)
   Genes: k141_33_163
   KEGG R03293; MetaNetX MNXR100699

31. Trans-4-Hydroxy-L-proline:NAD+ 5-oxidoreductase Arginine and proline metabolism EC:1.5.1.2, EC 1.5.1.12
   Trans 4 Hydroxy L proline + NAD+ <=> L 1 Pyrroline 3 hydroxy 5 carboxylate + 2 H+ + NADH  (cytosol)
   Genes: k141_33_163
   KEGG R03291; MetaNetX MNXR100698

32. PY5CDHE
   L 1 Pyrroline 3 hydroxy 5 carboxylate + 2 H2O + NADP+ => L erythro 4 Hydroxyglutamate + H+ + NADPH  (cytosol)

Subsystem: Arginine and proline metabolism